iML1515-ROS (RamanLab/minRerouting): Glycerophospholipid metabolism (part 2 of 2)
Organism: Escherichia coli str. K-12 substr. MG1655
248 reactions and 26 genes.
The model file names no subsystems; reactions are grouped by the subsystem or pathway that their identifiers have in BiGG, VMH, KEGG or MetaCyc, so a group may be only a fragment of its pathway.

reaction | equation | compartment | EC | gene rule | PMID
Apolipoprotein N-acyltransferase (phosphatidylethanolamine, periplasm) | Applipoprotein + Phosphatidylethanolamine (dihexadecanoyl, n-C16:0) → 2-Acyl-sn-glycero-3-phosphoethanolamine (n-C16:0) + Lipoprotein | periplasm | - | lpp and lnt | -
Aldose reductase (acetol) | Acetol cytosol + H+ + Nicotinamide adenine dinucleotide - reduced → (R)-Propane-1,2-diol + Nicotinamide adenine dinucleotide | cytosol | - | gldA | -
Glycerophosphodiester phosphodiesterase (Glycerophosphocholine) | Sn-Glycero-3-phosphocholine + H2O → Choline + Glycerol 3-phosphate + H+ | cytosol | 3.1.4.2, 3.1.4.46 | ugpQ | -
Glycerophosphodiester phosphodiesterase (Glycerophosphocholine) | Sn-Glycero-3-phosphocholine + H2O → Choline + Glycerol 3-phosphate + H+ | periplasm | 3.1.4.2, 3.1.4.46 | glpQ | - Closed in the default model.
Glycerophosphodiester phosphodiesterase (Glycerophosphoserine) | Glycerophosphoserine + H2O → Glycerol 3-phosphate + H+ + L-Serine | cytosol | 3.1.4.46 | ugpQ | -
Glycerophosphodiester phosphodiesterase (Glycerophosphoserine) | Glycerophosphoserine + H2O → Glycerol 3-phosphate + H+ + L-Serine | periplasm | 3.1.4.46 | glpQ | - Closed in the default model.
Glycerophosphodiester phosphodiesterase (Glycerophosphoinositol) | Sn-Glycero-3-phospho-1-inositol + H2O → Glycerol 3-phosphate + H+ + Myo-Inositol | cytosol | 3.1.4.44 | ugpQ | -
Glycerophosphodiester phosphodiesterase (Glycerophosphoinositol) | Sn-Glycero-3-phospho-1-inositol + H2O → Glycerol 3-phosphate + H+ + Myo-Inositol | periplasm | 3.1.4.44 | glpQ | - Closed in the default model.
Lysophospholipase L2 (2-acylglycerophosphotidate, n-C12:0) | 2-dodecanoyl-sn-glycerol 3-phosphate + H2O → Dodecanoate (n-C12:0) + Glycerol 3-phosphate + 2 H+ | cytosol | 3.1.1.5 | pldB | -
Lysophospholipase L2 (2-acylglycerophosphotidate, n-C14:0) | 2-tetradecanoyl-sn-glycerol 3-phosphate + H2O → Glycerol 3-phosphate + 2 H+ + Tetradecanoate (n-C14:0) | cytosol | 3.1.1.5 | pldB | -
Lysophospholipase L2 (2-acylglycerophosphotidate, n-C14:1) | 2-tetradec-7-enoyl-sn-glycerol 3-phosphate + H2O → Glycerol 3-phosphate + 2 H+ + Tetradecenoate (n-C14:1) | cytosol | 3.1.1.5 | pldB | -
Lysophospholipase L2 (2-acylglycerophosphotidate, n-C16:0) | 2-hexadecanoyl-sn-glycerol 3-phosphate + H2O → Glycerol 3-phosphate + 2 H+ + Hexadecanoate (n-C16:0) | cytosol | 3.1.1.5 | pldB | -
Lysophospholipase L2 (2-acylglycerophosphotidate, n-C16:1) | 2-hexadec-9-enoyl-sn-glycerol 3-phosphate + H2O → Glycerol 3-phosphate + 2 H+ + Hexadecenoate (n-C16:1) | cytosol | - | pldB | -
Lysophospholipase L2 (2-acylglycerophosphotidate, n-C18:0) | 2-octadecanoyl-sn-glycerol 3-phosphate + H2O → Glycerol 3-phosphate + 2 H+ + Octadecanoate (n-C18:0) | cytosol | 3.1.1.5 | pldB | -
Lysophospholipase L2 (2-acylglycerophosphotidate, n-C18:1) | 2-octadec-11-enoyl-sn-glycerol 3-phosphate + H2O → Glycerol 3-phosphate + 2 H+ + Octadecenoate (n-C18:1) | cytosol | - | pldB | -
Lysophospholipase L2 (2-acylglycerophosphoethanolamine, n-C12:0) | 2-Acyl-sn-glycero-3-phosphoethanolamine (n-C12:0) + H2O → Dodecanoate (n-C12:0) + Sn-Glycero-3-phosphoethanolamine + H+ | cytosol | - | pldB | -
Lysophospholipase L2 (2-acylglycerophosphoethanolamine, n-C14:0) | 2-Acyl-sn-glycero-3-phosphoethanolamine (n-C14:0) + H2O → Sn-Glycero-3-phosphoethanolamine + H+ + Tetradecanoate (n-C14:0) | cytosol | - | pldB | -
Lysophospholipase L2 (2-acylglycerophosphoethanolamine, n-C14:1) | 2-Acyl-sn-glycero-3-phosphoethanolamine (n-C14:1) + H2O → Sn-Glycero-3-phosphoethanolamine + H+ + Tetradecenoate (n-C14:1) | cytosol | - | pldB | -
Lysophospholipase L2 (2-acylglycerophosphoethanolamine, n-C16:0) | 2-Acyl-sn-glycero-3-phosphoethanolamine (n-C16:0) + H2O → Sn-Glycero-3-phosphoethanolamine + H+ + Hexadecanoate (n-C16:0) | cytosol | 3.1.1.5 | pldB | -
Lysophospholipase L2 (2-acylglycerophosphoethanolamine, n-C16:1) | 2-Acyl-sn-glycero-3-phosphoethanolamine (n-C16:1) + H2O → Sn-Glycero-3-phosphoethanolamine + H+ + Hexadecenoate (n-C16:1) | cytosol | - | pldB | -
Lysophospholipase L2 (2-acylglycerophosphoethanolamine, n-C18:0) | 2-Acyl-sn-glycero-3-phosphoethanolamine (n-C18:0) + H2O → Sn-Glycero-3-phosphoethanolamine + H+ + Octadecanoate (n-C18:0) | cytosol | 3.1.1.5 | pldB | -
Lysophospholipase L2 (2-acylglycerophosphoethanolamine, n-C18:1) | 2-Acyl-sn-glycero-3-phosphoethanolamine (n-C18:1) + H2O → Sn-Glycero-3-phosphoethanolamine + H+ + Octadecenoate (n-C18:1) | cytosol | - | pldB | -
Lysophospholipase L2 (2-acylglycerophosphoglycerol, n-C12:0) | 2-Acyl-sn-glycero-3-phosphoglycerol (n-C12:0) + H2O → Dodecanoate (n-C12:0) + Glycerophosphoglycerol + H+ | cytosol | - | pldB | -
Lysophospholipase L2 (2-acylglycerophosphoglycerol, n-C14:0) | 2-Acyl-sn-glycero-3-phosphoglycerol (n-C14:0) + H2O → Glycerophosphoglycerol + H+ + Tetradecanoate (n-C14:0) | cytosol | - | pldB | -
Lysophospholipase L2 (2-acylglycerophosphoglycerol, n-C14:1) | 2-Acyl-sn-glycero-3-phosphoglycerol (n-C14:1) + H2O → Glycerophosphoglycerol + H+ + Tetradecenoate (n-C14:1) | cytosol | - | pldB | -
Lysophospholipase L2 (2-acylglycerophosphoglycerol, n-C16:0) | 2-Acyl-sn-glycero-3-phosphoglycerol (n-C16:0) + H2O → Glycerophosphoglycerol + H+ + Hexadecanoate (n-C16:0) | cytosol | - | pldB | -
Lysophospholipase L2 (2-acylglycerophosphoglycerol, n-C16:1) | 2-Acyl-sn-glycero-3-phosphoglycerol (n-C16:1) + H2O → Glycerophosphoglycerol + H+ + Hexadecenoate (n-C16:1) | cytosol | - | pldB | -
Lysophospholipase L2 (2-acylglycerophosphoglycerol, n-C18:0) | 2-Acyl-sn-glycero-3-phosphoglycerol (n-C18:0) + H2O → Glycerophosphoglycerol + H+ + Octadecanoate (n-C18:0) | cytosol | - | pldB | -
Lysophospholipase L2 (2-acylglycerophosphoglycerol, n-C18:1) | 2-Acyl-sn-glycero-3-phosphoglycerol (n-C18:1) + H2O → Glycerophosphoglycerol + H+ + Octadecenoate (n-C18:1) | cytosol | - | pldB | -
Phosphatidylglycerol phosphate phosphatase (periplasm, n-C14:0) | H2O + Phosphatidylglycerophosphate (didodecanoyl, n-C12:0) → Phosphatidylglycerol (didodecanoyl, n-C12:0) + Phosphate | periplasm | 3.1.3.27 | pgpA or pgpB | -
Cardiolipin synthase (periplasmic, n-C12:0) | 2 Phosphatidylglycerol (didodecanoyl, n-C12:0) ⇌ Cardiolipin (tetradodecanoyl, n-C12:0) + Glycerol | periplasm | - | clsB or clsA | -
Cardiolipin hydrolase (periplasm, n-C12:0) | Cardiolipin (tetradodecanoyl, n-C12:0) + H2O → H+ + 1,2-didodecanoyl-sn-glycerol 3-phosphate + Phosphatidylglycerol (didodecanoyl, n-C12:0) | periplasm | - | - | -
Phosphatidate phosphatase (periplasmic, n-C12:0) | H2O + 1,2-didodecanoyl-sn-glycerol 3-phosphate → 1,2-Diacyl-sn-glycerol (didodecanoyl, n-C12:0) + Phosphate | periplasm | - | pgpB | -
Phospholipase A1 (phosphatidate, n-C12:0) (periplasm) | H2O + 1,2-didodecanoyl-sn-glycerol 3-phosphate → 2-dodecanoyl-sn-glycerol 3-phosphate + Dodecanoate (n-C12:0) | periplasm | 3.1.1.32 | pldA | -
Phospholipase A2 (phosphatidate, n-C12:0) (periplasm) | H2O + 1,2-didodecanoyl-sn-glycerol 3-phosphate → 1-dodecanoyl-sn-glycerol 3-phosphate + Dodecanoate (n-C12:0) + H+ | periplasm | 3.1.1.4 | pldA | -
Lysophospholipase L1 (2-acylglycerophosphotidate, n-C12:0) (periplasm) | 1-dodecanoyl-sn-glycerol 3-phosphate + H2O → Dodecanoate (n-C12:0) + Glycerol 3-phosphate + H+ | periplasm | 3.1.1.5 | tesA | -
Phospholipase A1 (phosphatidylglycerol, n-C12:0) (periplasm) | H2O + Phosphatidylglycerol (didodecanoyl, n-C12:0) → 2-Acyl-sn-glycero-3-phosphoglycerol (n-C12:0) + Dodecanoate (n-C12:0) + H+ | periplasm | - | pldA | -
Phospholipase A2 (phosphatidylglycerol, n-C12:0) (periplasm) | H2O + Phosphatidylglycerol (didodecanoyl, n-C12:0) → 1-Acyl-sn-glycero-3-phosphoglycerol (n-C12:0) + Dodecanoate (n-C12:0) + H+ | periplasm | - | pldA | -
Lysophospholipase L1 (2-acylglycerophosphoglycerol, n-C12:0) (periplasm) | 1-Acyl-sn-glycero-3-phosphoglycerol (n-C12:0) + H2O → Dodecanoate (n-C12:0) + Glycerophosphoglycerol + H+ | periplasm | - | tesA | -
Glycerophosphodiester phosphodiesterase (Glycerophosphoglycerol) | Glycerophosphoglycerol + H2O → Glycerol 3-phosphate + Glycerol + H+ | periplasm | 3.1.4.46 | glpQ | - Closed in the default model.
Cardiolipin synthase (periplasmic, n-C14:0) | 2 Phosphatidylglycerol (ditetradecanoyl, n-C14:0) ⇌ Cardiolipin (tetratetradecanoyl, n-C14:0) + Glycerol | periplasm | - | clsA or clsB | -
Cardiolipin hydrolase (periplasm, n-C14:0) | Cardiolipin (tetratetradecanoyl, n-C14:0) + H2O → H+ + 1,2-ditetradecanoyl-sn-glycerol 3-phosphate + Phosphatidylglycerol (ditetradecanoyl, n-C14:0) | periplasm | - | - | -
Phosphatidate phosphatase (periplasmic, n-C14:0) | H2O + 1,2-ditetradecanoyl-sn-glycerol 3-phosphate → 1,2-Diacyl-sn-glycerol (ditetradecanoyl, n-C14:0) + Phosphate | periplasm | - | pgpB | -
Phospholipase A1 (phosphatidate, n-C14:0) (periplasm) | H2O + 1,2-ditetradecanoyl-sn-glycerol 3-phosphate → 2-tetradecanoyl-sn-glycerol 3-phosphate + Tetradecanoate (n-C14:0) | periplasm | 3.1.1.32 | pldA | -
Phospholipase A2 (phosphatidate, n-C14:0) (periplasm) | H2O + 1,2-ditetradecanoyl-sn-glycerol 3-phosphate → 1-tetradecanoyl-sn-glycerol 3-phosphate + H+ + Tetradecanoate (n-C14:0) | periplasm | 3.1.1.4 | pldA | -
Lysophospholipase L1 (2-acylglycerophosphotidate, n-C14:0) (periplasm) | 1-tetradecanoyl-sn-glycerol 3-phosphate + H2O → Glycerol 3-phosphate + H+ + Tetradecanoate (n-C14:0) | periplasm | 3.1.1.5 | tesA | -
Phospholipase A1 (phosphatidylglycerol, n-C14:0) (periplasm) | H2O + Phosphatidylglycerol (ditetradecanoyl, n-C14:0) → 2-Acyl-sn-glycero-3-phosphoglycerol (n-C14:0) + H+ + Tetradecanoate (n-C14:0) | periplasm | - | pldA | -
Phospholipase A2 (phosphatidylglycerol, n-C14:0) (periplasm) | H2O + Phosphatidylglycerol (ditetradecanoyl, n-C14:0) → 1-Acyl-sn-glycero-3-phosphoglycerol (n-C14:0) + H+ + Tetradecanoate (n-C14:0) | periplasm | - | pldA | -
Lysophospholipase L1 (2-acylglycerophosphoglycerol, n-C14:0) (periplasm) | 1-Acyl-sn-glycero-3-phosphoglycerol (n-C14:0) + H2O → Glycerophosphoglycerol + H+ + Tetradecanoate (n-C14:0) | periplasm | - | tesA | -
Cardiolipin synthase (periplasmic, n-C14:1) | 2 Phosphatidylglycerol (ditetradec-7-enoyl, n-C14:1) ⇌ Cardiolipin (tetratetradec-7-enoyl, n-C14:1) + Glycerol | periplasm | - | clsA or clsB | -
Cardiolipin hydrolase (periplasm, n-C14:1) | Cardiolipin (tetratetradec-7-enoyl, n-C14:1) + H2O → H+ + 1,2-ditetradec-7-enoyl-sn-glycerol 3-phosphate + Phosphatidylglycerol (ditetradec-7-enoyl, n-C14:1) | periplasm | - | - | -
Phosphatidate phosphatase (periplasmic, n-C14:1) | H2O + 1,2-ditetradec-7-enoyl-sn-glycerol 3-phosphate → 1,2-Diacyl-sn-glycerol (ditetradec-7-enoyl, n-C14:1) + Phosphate | periplasm | - | pgpB | -
Phospholipase A1 (phosphatidate, n-C14:1) (periplasm) | H2O + 1,2-ditetradec-7-enoyl-sn-glycerol 3-phosphate → 2-tetradec-7-enoyl-sn-glycerol 3-phosphate + Tetradecenoate (n-C14:1) | periplasm | 3.1.1.32 | pldA | -
Phospholipase A2 (phosphatidate, n-C14:1) (periplasm) | H2O + 1,2-ditetradec-7-enoyl-sn-glycerol 3-phosphate → 1-tetradec-7-enoyl-sn-glycerol 3-phosphate + H+ + Tetradecenoate (n-C14:1) | periplasm | 3.1.1.4 | pldA | -
Lysophospholipase L1 (2-acylglycerophosphotidate, n-C14:1) (periplasm) | 1-tetradec-7-enoyl-sn-glycerol 3-phosphate + H2O → Glycerol 3-phosphate + H+ + Tetradecenoate (n-C14:1) | periplasm | 3.1.1.5 | tesA | -
Phospholipase A1 (phosphatidylglycerol, n-C14:1) (periplasm) | H2O + Phosphatidylglycerol (ditetradec-7-enoyl, n-C14:1) → 2-Acyl-sn-glycero-3-phosphoglycerol (n-C14:1) + H+ + Tetradecenoate (n-C14:1) | periplasm | - | pldA | -
Phospholipase A2 (phosphatidylglycerol, n-C14:1) (periplasm) | H2O + Phosphatidylglycerol (ditetradec-7-enoyl, n-C14:1) → 1-Acyl-sn-glycero-3-phosphoglycerol (n-C14:1) + H+ + Tetradecenoate (n-C14:1) | periplasm | - | pldA | -
Lysophospholipase L1 (2-acylglycerophosphoglycerol, n-C14:1) (periplasm) | 1-Acyl-sn-glycero-3-phosphoglycerol (n-C14:1) + H2O → Glycerophosphoglycerol + H+ + Tetradecenoate (n-C14:1) | periplasm | - | tesA | -
Cardiolipin synthase (periplasmic, n-C16:0) | 2 Phosphatidylglycerol (dihexadecanoyl, n-C16:0) ⇌ Cardiolipin (tetrahexadecanoyl, n-C16:0) + Glycerol | periplasm | - | clsB or clsA | -
Cardiolipin hydrolase (periplasm, n-C16:0) | Cardiolipin (tetrahexadecanoyl, n-C16:0) + H2O → H+ + 1,2-dihexadecanoyl-sn-glycerol 3-phosphate + Phosphatidylglycerol (dihexadecanoyl, n-C16:0) | periplasm | - | - | -
Phosphatidate phosphatase (periplasmic, n-C16:0) | H2O + 1,2-dihexadecanoyl-sn-glycerol 3-phosphate → 1,2-Diacyl-sn-glycerol (dihexadecanoyl, n-C16:0) + Phosphate | periplasm | 3.1.3.4 | pgpB | -
Phospholipase A1 (phosphatidate, n-C16:0) (periplasm) | H2O + 1,2-dihexadecanoyl-sn-glycerol 3-phosphate → 2-hexadecanoyl-sn-glycerol 3-phosphate + Hexadecanoate (n-C16:0) | periplasm | 3.1.1.32 | pldA | -
Phospholipase A2 (phosphatidate, n-C16:0) (periplasm) | H2O + 1,2-dihexadecanoyl-sn-glycerol 3-phosphate → 1-hexadecanoyl-sn-glycerol 3-phosphate + H+ + Hexadecanoate (n-C16:0) | periplasm | 3.1.1.4 | pldA | -
Lysophospholipase L1 (2-acylglycerophosphotidate, n-C16:0) (periplasm) | 1-hexadecanoyl-sn-glycerol 3-phosphate + H2O → Glycerol 3-phosphate + H+ + Hexadecanoate (n-C16:0) | periplasm | 3.1.1.5 | tesA | -
Apolipoprotein N-acyltransferase (phosphatidylglycerol, periplasm) | Applipoprotein + Phosphatidylglycerol (dihexadecanoyl, n-C16:0) → 2-Acyl-sn-glycero-3-phosphoglycerol (n-C16:0) + Lipoprotein | periplasm | - | lpp and lnt | -
Phospholipase A1 (phosphatidylglycerol, n-C16:0) (periplasm) | H2O + Phosphatidylglycerol (dihexadecanoyl, n-C16:0) → 2-Acyl-sn-glycero-3-phosphoglycerol (n-C16:0) + H+ + Hexadecanoate (n-C16:0) | periplasm | - | pldA | -
Phospholipase A2 (phosphatidylglycerol, n-C16:0) (periplasm) | H2O + Phosphatidylglycerol (dihexadecanoyl, n-C16:0) → 1-Acyl-sn-glycero-3-phosphoglycerol (n-C16:0) + H+ + Hexadecanoate (n-C16:0) | periplasm | - | pldA | -
Lysophospholipase L1 (2-acylglycerophosphoglycerol, n-C16:0) (periplasm) | 1-Acyl-sn-glycero-3-phosphoglycerol (n-C16:0) + H2O → Glycerophosphoglycerol + H+ + Hexadecanoate (n-C16:0) | periplasm | - | tesA | -
Cardiolipin synthase (periplasmic, n-C16:1) | 2 Phosphatidylglycerol (dihexadec-9-enoyl, n-C16:1) ⇌ Cardiolipin (tetrahexadec-9-enoyl, n-C16:1) + Glycerol | periplasm | - | clsA or clsB | -
Cardiolipin hydrolase (periplasm, n-C16:1) | Cardiolipin (tetrahexadec-9-enoyl, n-C16:1) + H2O → H+ + 1,2-dihexadec-9-enoyl-sn-glycerol 3-phosphate + Phosphatidylglycerol (dihexadec-9-enoyl, n-C16:1) | periplasm | - | - | -
Phosphatidate phosphatase (periplasmic, n-C16:1) | H2O + 1,2-dihexadec-9-enoyl-sn-glycerol 3-phosphate → 1,2-Diacyl-sn-glycerol (dihexadec-9-enoyl, n-C16:1) + Phosphate | periplasm | - | pgpB | -
Phospholipase A1 (phosphatidate, n-C16:1) (periplasm) | H2O + 1,2-dihexadec-9-enoyl-sn-glycerol 3-phosphate → 2-hexadec-9-enoyl-sn-glycerol 3-phosphate + Hexadecenoate (n-C16:1) | periplasm | - | pldA | -
Phospholipase A2 (phosphatidate, n-C16:1) (periplasm) | H2O + 1,2-dihexadec-9-enoyl-sn-glycerol 3-phosphate → 1-hexadec-9-enoyl-sn-glycerol 3-phosphate + H+ + Hexadecenoate (n-C16:1) | periplasm | - | pldA | -
Lysophospholipase L1 (2-acylglycerophosphotidate, n-C16:1) (periplasm) | 1-hexadec-9-enoyl-sn-glycerol 3-phosphate + H2O → Glycerol 3-phosphate + H+ + Hexadecenoate (n-C16:1) | periplasm | - | tesA | -
Phospholipase A1 (phosphatidylglycerol, n-C16:1) (periplasm) | H2O + Phosphatidylglycerol (dihexadec-9-enoyl, n-C16:1) → 2-Acyl-sn-glycero-3-phosphoglycerol (n-C16:1) + H+ + Hexadecenoate (n-C16:1) | periplasm | - | pldA | -
Phospholipase A2 (phosphatidylglycerol, n-C16:1) (periplasm) | H2O + Phosphatidylglycerol (dihexadec-9-enoyl, n-C16:1) → 1-Acyl-sn-glycero-3-phosphoglycerol (n-C16:1) + H+ + Hexadecenoate (n-C16:1) | periplasm | - | pldA | -
Lysophospholipase L1 (2-acylglycerophosphoglycerol, n-C16:1) (periplasm) | 1-Acyl-sn-glycero-3-phosphoglycerol (n-C16:1) + H2O → Glycerophosphoglycerol + H+ + Hexadecenoate (n-C16:1) | periplasm | - | tesA | -
Cardiolipin synthase (periplasmic, n-C18:0) | 2 Phosphatidylglycerol (dioctadecanoyl, n-C18:0) ⇌ Cardiolipin (tetraoctadecanoyl, n-C18:0) + Glycerol | periplasm | - | clsA or clsB | -
Cardiolipin hydrolase (periplasm, n-C18:0) | Cardiolipin (tetraoctadecanoyl, n-C18:0) + H2O → H+ + 1,2-dioctadecanoyl-sn-glycerol 3-phosphate + Phosphatidylglycerol (dioctadecanoyl, n-C18:0) | periplasm | - | - | -
Phosphatidate phosphatase (periplasmic, n-C18:0) | H2O + 1,2-dioctadecanoyl-sn-glycerol 3-phosphate → 1,2-Diacyl-sn-glycerol (dioctadecanoyl, n-C18:0) + Phosphate | periplasm | - | pgpB | -
Phospholipase A1 (phosphatidate, n-C18:0) (periplasm) | H2O + 1,2-dioctadecanoyl-sn-glycerol 3-phosphate → 2-octadecanoyl-sn-glycerol 3-phosphate + Octadecanoate (n-C18:0) | periplasm | 3.1.1.32 | pldA | -
Phospholipase A2 (phosphatidate, n-C18:0) (periplasm) | H2O + 1,2-dioctadecanoyl-sn-glycerol 3-phosphate → 1-octadecanoyl-sn-glycerol 3-phosphate + H+ + Octadecanoate (n-C18:0) | periplasm | 3.1.1.4 | pldA | -
Lysophospholipase L1 (2-acylglycerophosphotidate, n-C18:0) (periplasm) | 1-octadecanoyl-sn-glycerol 3-phosphate + H2O → Glycerol 3-phosphate + H+ + Octadecanoate (n-C18:0) | periplasm | 3.1.1.5 | tesA | -
Phospholipase A1 (phosphatidylglycerol, n-C18:0) (periplasm) | H2O + Phosphatidylglycerol (dioctadecanoyl, n-C18:0) → 2-Acyl-sn-glycero-3-phosphoglycerol (n-C18:0) + H+ + Octadecanoate (n-C18:0) | periplasm | - | pldA | -
Phospholipase A2 (phosphatidylglycerol, n-C18:0) (periplasm) | H2O + Phosphatidylglycerol (dioctadecanoyl, n-C18:0) → 1-Acyl-sn-glycero-3-phosphoglycerol (n-C18:0) + H+ + Octadecanoate (n-C18:0) | periplasm | - | pldA | -
Lysophospholipase L1 (2-acylglycerophosphoglycerol, n-C18:0) (periplasm) | 1-Acyl-sn-glycero-3-phosphoglycerol (n-C18:0) + H2O → Glycerophosphoglycerol + H+ + Octadecanoate (n-C18:0) | periplasm | - | tesA | -
Cardiolipin synthase (periplasmic, n-C18:1) | 2 Phosphatidylglycerol (dioctadec-11-enoyl, n-C18:1) ⇌ Cardiolipin (tetraoctadec-11-enoyl, n-C18:1) + Glycerol | periplasm | - | clsA or clsB | -
Cardiolipin hydrolase (periplasm, n-C18:1) | Cardiolipin (tetraoctadec-11-enoyl, n-C18:1) + H2O → H+ + 1,2-dioctadec-11-enoyl-sn-glycerol 3-phosphate + Phosphatidylglycerol (dioctadec-11-enoyl, n-C18:1) | periplasm | - | - | -
Phosphatidate phosphatase (periplasmic, n-C18:1) | H2O + 1,2-dioctadec-11-enoyl-sn-glycerol 3-phosphate → 1,2-Diacyl-sn-glycerol (dioctadec-11-enoyl, n-C18:1) + Phosphate | periplasm | - | pgpB | -
Phospholipase A1 (phosphatidate, n-C18:1) (periplasm) | H2O + 1,2-dioctadec-11-enoyl-sn-glycerol 3-phosphate → 2-octadec-11-enoyl-sn-glycerol 3-phosphate + Octadecenoate (n-C18:1) | periplasm | - | pldA | -
Phospholipase A2 (phosphatidate, n-C18:1) (periplasm) | H2O + 1,2-dioctadec-11-enoyl-sn-glycerol 3-phosphate → 1-octadec-11-enoyl-sn-glycerol 3-phosphate + H+ + Octadecenoate (n-C18:1) | periplasm | - | pldA | -
Lysophospholipase L1 (2-acylglycerophosphotidate, n-C18:1) (periplasm) | 1-octadec-11-enoyl-sn-glycerol 3-phosphate + H2O → Glycerol 3-phosphate + H+ + Octadecenoate (n-C18:1) | periplasm | - | tesA | -
Phospholipase A1 (phosphatidylglycerol, n-C18:1) (periplasm) | H2O + Phosphatidylglycerol (dioctadec-11-enoyl, n-C18:1) → 2-Acyl-sn-glycero-3-phosphoglycerol (n-C18:1) + H+ + Octadecenoate (n-C18:1) | periplasm | - | pldA | -
Phospholipase A2 (phosphatidylglycerol, n-C18:1) (periplasm) | H2O + Phosphatidylglycerol (dioctadec-11-enoyl, n-C18:1) → 1-Acyl-sn-glycero-3-phosphoglycerol (n-C18:1) + H+ + Octadecenoate (n-C18:1) | periplasm | - | pldA | -
Lysophospholipase L1 (2-acylglycerophosphoglycerol, n-C18:1) (periplasm) | 1-Acyl-sn-glycero-3-phosphoglycerol (n-C18:1) + H2O → Glycerophosphoglycerol + H+ + Octadecenoate (n-C18:1) | periplasm | - | tesA | -
Phosphatidylglycerol phosphate phosphatase (periplasm, n-C14:0) | H2O + Phosphatidylglycerophosphate (ditetradecanoyl, n-C14:0) → Phosphatidylglycerol (ditetradecanoyl, n-C14:0) + Phosphate | periplasm | - | pgpA or pgpB | -
Phosphatidylglycerol phosphate phosphatase (periplasm, n-C14:1) | H2O + Phosphatidylglycerophosphate (ditetradec-7-enoyl, n-C14:1) → Phosphatidylglycerol (ditetradec-7-enoyl, n-C14:1) + Phosphate | periplasm | - | pgpA or pgpB | -
Phosphatidylglycerol phosphate phosphatase (periplasm, n-C16:0) | H2O + Phosphatidylglycerophosphate (dihexadecanoyl, n-C16:0) → Phosphatidylglycerol (dihexadecanoyl, n-C16:0) + Phosphate | periplasm | 3.1.3.27 | pgpA or pgpB | -
Phosphatidylglycerol phosphate phosphatase (periplasm, n-C16:1) | H2O + Phosphatidylglycerophosphate (dihexadec-9-enoyl, n-C16:1) → Phosphatidylglycerol (dihexadec-9-enoyl, n-C16:1) + Phosphate | periplasm | 3.1.3.27 | pgpA or pgpB | -
Phosphatidylglycerol phosphate phosphatase (periplasm, n-C18:0) | H2O + Phosphatidylglycerophosphate (dioctadecanoyl, n-C18:0) → Phosphatidylglycerol (dioctadecanoyl, n-C18:0) + Phosphate | periplasm | 3.1.3.27 | pgpA or pgpB | -
Phosphatidylglycerol phosphate phosphatase (periplasm, n-C18:1) | H2O + Phosphatidylglycerophosphate (dioctadec-11-enoyl, n-C18:1) → Phosphatidylglycerol (dioctadec-11-enoyl, n-C18:1) + Phosphate | periplasm | 3.1.3.27 | pgpA or pgpB | -
Phospholipase A1 (phosphatidylethanolamine, n-C12:0) (periplasm) | H2O + Phosphatidylethanolamine (didodecanoyl, n-C12:0) → 2-Acyl-sn-glycero-3-phosphoethanolamine (n-C12:0) + Dodecanoate (n-C12:0) + H+ | periplasm | - | pldA | -
Phospholipase A1 (phosphatidylethanolamine, n-C14:0) (periplasm) | H2O + Phosphatidylethanolamine (ditetradecanoyl, n-C14:0) → 2-Acyl-sn-glycero-3-phosphoethanolamine (n-C14:0) + H+ + Tetradecanoate (n-C14:0) | periplasm | - | pldA | -
Phospholipase A1 (phosphatidylethanolamine, n-C14:1) (periplasm) | H2O + Phosphatidylethanolamine (ditetradec-7-enoyl, n-C14:1) → 2-Acyl-sn-glycero-3-phosphoethanolamine (n-C14:1) + H+ + Tetradecenoate (n-C14:1) | periplasm | - | pldA | -
Phospholipase A1 (phosphatidylethanolamine, n-C16:0) (periplasm) | H2O + Phosphatidylethanolamine (dihexadecanoyl, n-C16:0) → 2-Acyl-sn-glycero-3-phosphoethanolamine (n-C16:0) + H+ + Hexadecanoate (n-C16:0) | periplasm | 3.1.1.32 | pldA | -
Phospholipase A1 (phosphatidylethanolamine, n-C16:1) (periplasm) | H2O + Phosphatidylethanolamine (dihexadec-9enoyl, n-C16:1) → 2-Acyl-sn-glycero-3-phosphoethanolamine (n-C16:1) + H+ + Hexadecenoate (n-C16:1) | periplasm | - | pldA | -
Phospholipase A1 (phosphatidylethanolamine, n-C18:0) (periplasm) | H2O + Phosphatidylethanolamine (dioctadecanoyl, n-C18:0) → 2-Acyl-sn-glycero-3-phosphoethanolamine (n-C18:0) + H+ + Octadecanoate (n-C18:0) | periplasm | 3.1.1.32 | pldA | -
Phospholipase A1 (phosphatidylethanolamine, n-C18:1) (periplasm) | H2O + Phosphatidylethanolamine (dioctadec-11-enoyl, n-C18:1) → 2-Acyl-sn-glycero-3-phosphoethanolamine (n-C18:1) + H+ + Octadecenoate (n-C18:1) | periplasm | - | pldA | -
Phospholipase A2 (phosphatidylethanolamine, n-C12:0) (periplasm) | H2O + Phosphatidylethanolamine (didodecanoyl, n-C12:0) → 1-Acyl-sn-glycero-3-phosphoethanolamine (n-C12:0) + Dodecanoate (n-C12:0) + H+ | periplasm | - | pldA | -
Lysophospholipase L1 (2-acylglycerophosphoethanolamine, n-C12:0) (periplasm) | 1-Acyl-sn-glycero-3-phosphoethanolamine (n-C12:0) + H2O → Dodecanoate (n-C12:0) + Sn-Glycero-3-phosphoethanolamine + H+ | periplasm | - | tesA | -
Glycerophosphodiester phosphodiesterase (Glycerophosphoethanolamine) | Sn-Glycero-3-phosphoethanolamine + H2O → Ethanolamine + Glycerol 3-phosphate + H+ | periplasm | 3.1.4.2, 3.1.4.46 | glpQ | - Closed in the default model.
Phospholipase A2 (phosphatidylethanolamine, n-C14:0) (periplasm) | H2O + Phosphatidylethanolamine (ditetradecanoyl, n-C14:0) → 1-Acyl-sn-glycero-3-phosphoethanolamine (n-C14:0) + H+ + Tetradecanoate (n-C14:0) | periplasm | - | pldA | -
Lysophospholipase L1 (2-acylglycerophosphoethanolamine, n-C14:0) (periplasm) | 1-Acyl-sn-glycero-3-phosphoethanolamine (n-C14:0) + H2O → Sn-Glycero-3-phosphoethanolamine + H+ + Tetradecanoate (n-C14:0) | periplasm | - | tesA | -
Phospholipase A2 (phosphatidylethanolamine, n-C14:1) (periplasm) | H2O + Phosphatidylethanolamine (ditetradec-7-enoyl, n-C14:1) → 1-Acyl-sn-glycero-3-phosphoethanolamine (n-C14:1) + H+ + Tetradecenoate (n-C14:1) | periplasm | - | pldA | -
Lysophospholipase L1 (2-acylglycerophosphoethanolamine, n-C14:1) (periplasm) | 1-Acyl-sn-glycero-3-phosphoethanolamine (n-C14:1) + H2O → Sn-Glycero-3-phosphoethanolamine + H+ + Tetradecenoate (n-C14:1) | periplasm | - | tesA | -
Phospholipase A2 (phosphatidylethanolamine, n-C16:0) (periplasm) | H2O + Phosphatidylethanolamine (dihexadecanoyl, n-C16:0) → 1-Acyl-sn-glycero-3-phosphoethanolamine (n-C16:0) + H+ + Hexadecanoate (n-C16:0) | periplasm | - | pldA | -
Lysophospholipase L1 (2-acylglycerophosphoethanolamine, n-C16:0) (periplasm) | 1-Acyl-sn-glycero-3-phosphoethanolamine (n-C16:0) + H2O → Sn-Glycero-3-phosphoethanolamine + H+ + Hexadecanoate (n-C16:0) | periplasm | - | tesA | -
Phospholipase A2 (phosphatidylethanolamine, n-C16:1) (periplasm) | H2O + Phosphatidylethanolamine (dihexadec-9enoyl, n-C16:1) → 1-Acyl-sn-glycero-3-phosphoethanolamine (n-C16:1) + H+ + Hexadecenoate (n-C16:1) | periplasm | - | pldA | -
Lysophospholipase L1 (2-acylglycerophosphoethanolamine, n-C16:1) (periplasm) | 1-Acyl-sn-glycero-3-phosphoethanolamine (n-C16:1) + H2O → Sn-Glycero-3-phosphoethanolamine + H+ + Hexadecenoate (n-C16:1) | periplasm | - | tesA | -
Phospholipase A2 (phosphatidylethanolamine, n-C18:0) (periplasm) | H2O + Phosphatidylethanolamine (dioctadecanoyl, n-C18:0) → 1-Acyl-sn-glycero-3-phosphoethanolamine (n-C18:0) + H+ + Octadecanoate (n-C18:0) | periplasm | - | pldA | -
Lysophospholipase L1 (2-acylglycerophosphoethanolamine, n-C18:0) (periplasm) | 1-Acyl-sn-glycero-3-phosphoethanolamine (n-C18:0) + H2O → Sn-Glycero-3-phosphoethanolamine + H+ + Octadecanoate (n-C18:0) | periplasm | - | tesA | -
Phospholipase A2 (phosphatidylethanolamine, n-C18:1) (periplasm) | H2O + Phosphatidylethanolamine (dioctadec-11-enoyl, n-C18:1) → 1-Acyl-sn-glycero-3-phosphoethanolamine (n-C18:1) + H+ + Octadecenoate (n-C18:1) | periplasm | - | pldA | -
Lysophospholipase L1 (2-acylglycerophosphoethanolamine, n-C18:1) (periplasm) | 1-Acyl-sn-glycero-3-phosphoethanolamine (n-C18:1) + H2O → Sn-Glycero-3-phosphoethanolamine + H+ + Octadecenoate (n-C18:1) | periplasm | - | tesA | -